One subsystem of SRR9274971.asm1 (Gibbons-Lab/2021_microbiome_course_data), a genome-scale metabolic model of an organism or community that the file does not name: 73 reactions and 3 genes.
The model file names no subsystems; reactions are grouped by the subsystem or pathway that their identifiers have in BiGG, VMH, KEGG or MetaCyc, so a group may be only a fragment of its pathway.

1. 3 Hydroxyacyl ACPCoA Transacylase
   (R)-3-Hydroxyoctanoyl-[acyl-carrier protein] + CoA <=> Acyl carrier protein + (R)-Hydroxyoctanoyl-CoA  (cytosol)

2. R hydroxy acyl CoA thioesterase  C80
   (R)-Hydroxyoctanoyl-CoA + H2O => 3 hydroxyoctanoic acid + CoA + H+  (cytosol)
   Genes: k141_748_2

3. R 3 Hydroxyacid Acyl CoA Synthetase  C80
   3 hydroxyoctanoic acid + ATP + CoA => (R)-Hydroxyoctanoyl-CoA + AMP + Diphosphate  (cytosol)
   Genes: k141_258_1

4. 3R  3 Hydroxyacyl CoANADP oxidoreductase, EC 1.1.1.36
   3-Oxooctanoyl-CoA + H+ + NADPH <=> (R)-Hydroxyoctanoyl-CoA + NADP+  (cytosol)
   Genes: k141_542_5

5. R 3 Hydroxyacid Acyl CoA Synthetase  C40
   ATP + (R)-3-Hydroxybutanoate + CoA => (R)-3-Hydroxybutyryl-CoA + AMP + Diphosphate  (cytosol)
   Genes: k141_258_1

6. 3 Hydroxy 4 Acetylthiobutanoyl CoA Hydrolase
   3 Hydroxy 4 acetylthiobutanyl CoA + H2O => 3 Hydroxy 4 acetylthiobutanoic acid + CoA + H+  (cytosol)
   Genes: k141_748_2

7. 3R  3 Hydroxyacyl CoANADP oxidoreductase, EC 1.1.1.36
   3-Oxodecanoyl-CoA + H+ + NADPH <=> (R)-Hydroxydecanoyl-CoA + NADP+  (cytosol)
   Genes: k141_542_5

8. R hydroxy acyl CoA thioesterase  C100
   (R)-Hydroxydecanoyl-CoA + H2O => 3 hydroxydecanoic acid + CoA + H+  (cytosol)
   Genes: k141_748_2

9. R 3 Hydroxyacid Acyl CoA Synthetase  C100
   3 hydroxydecanoic acid + ATP + CoA => (R)-Hydroxydecanoyl-CoA + AMP + Diphosphate  (cytosol)
   Genes: k141_258_1

10. 3R  3 Hydroxyacyl CoANADP oxidoreductase
   3 oxo 4Z decenoyl CoA + H+ + NADPH <=> 3 Hydroxy 4Z decenoyl CoA + NADP+  (cytosol)
   Genes: k141_542_5

11. 3 hydroxyacyl Coa dehydratase   R  3 hydroxy  4Z  decenyl CoA
   3 Hydroxy 4Z decenoyl CoA <=> 2 trans 4 cis decadienoyl CoA + H2O  (cytosol)

12. R hydroxy phenyl acyl CoA thioesterase  C101
   3 Hydroxy 4Z decenoyl CoA + H2O => 3 Hydroxy 4Z decenic acid + CoA + H+  (cytosol)
   Genes: k141_748_2

13. R 3 Hydroxyacid Acyl CoA Synthetase  C101
   3 Hydroxy 4Z decenic acid + ATP + CoA => 3 Hydroxy 4Z decenoyl CoA + AMP + Diphosphate  (cytosol)
   Genes: k141_258_1

14. R  Hydroxyacyl CoANADP oxidoreductase
   3-Oxododecanoyl-CoA + H+ + NADPH <=> (R)-3-Hydroxydodecanoyl-CoA + NADP+  (cytosol)
   Genes: k141_542_5

15. R hydroxy acyl CoA thioesterase  C120
   (R)-3-Hydroxydodecanoyl-CoA + H2O => 3 Hydroxydodecanoic acid + CoA + H+  (cytosol)
   Genes: k141_748_2

16. R 3 Hydroxyacid Acyl CoA Synthetase  C120
   3 Hydroxydodecanoic acid + ATP + CoA => (R)-3-Hydroxydodecanoyl-CoA + AMP + Diphosphate  (cytosol)
   Genes: k141_258_1

17. R  Hydroxyacyl CoANADP oxidoreductase
   3 oxo 5Z dodedecenyl CoA + H+ + NADPH <=> (R)-Hydroxydodecanoyl-5-en-CoA + NADP+  (cytosol)
   Genes: k141_542_5

18. R hydroxy acyl CoA thioesterase  C121
   (R)-Hydroxydodecanoyl-5-en-CoA + H2O => 3 Hydroxydodecanoic 5 en acid + CoA + H+  (cytosol)
   Genes: k141_748_2

19. R 3 Hydroxyacid Acyl CoA Synthetase  C121
   3 Hydroxydodecanoic 5 en acid + ATP + CoA => (R)-Hydroxydodecanoyl-5-en-CoA + AMP + Diphosphate  (cytosol)
   Genes: k141_258_1

20. R  Hydroxyacyl CoANADP oxidoreductase
   3 oxo 6Z dodedecenyl CoA + H+ + NADPH <=> 3 hydroxy 6Z dodedecenyl CoA + NADP+  (cytosol)
   Genes: k141_542_5

21. R hydroxy acyl CoA thioesterase  C121d6
   3 hydroxy 6Z dodedecenyl CoA + H2O => 3 Hydroxydodecanoic 6 en acid + CoA + H+  (cytosol)
   Genes: k141_748_2

22. R 3 Hydroxyacid Acyl CoA Synthetase  C121d6
   3 Hydroxydodecanoic 6 en acid + ATP + CoA => 3 hydroxy 6Z dodedecenyl CoA + AMP + Diphosphate  (cytosol)
   Genes: k141_258_1

23. 3R  3 Hydroxyacyl CoANADP oxidoreductase, EC 1.1.1.36
   3-Oxotetradecanoyl-CoA + H+ + NADPH <=> (R)-3-hydroxytetradecanoyl-coa + NADP+  (cytosol)
   Genes: k141_542_5

24. R hydroxy acyl CoA thioesterase  C140
   (R)-3-hydroxytetradecanoyl-coa + H2O => 3 Hydroxytetradecanoic acid + CoA + H+  (cytosol)
   Genes: k141_748_2

25. R 3 Hydroxyacid Acyl CoA Synthetase  C140
   3 Hydroxytetradecanoic acid + ATP + CoA => (R)-3-hydroxytetradecanoyl-coa + AMP + Diphosphate  (cytosol)
   Genes: k141_258_1

26. R  Hydroxyacyl CoANADP oxidoreductase
   3 oxo 5Z tetradecenyl CoA + H+ + NADPH <=> 3 hydroxy 5Z tetradecenyl CoA + NADP+  (cytosol)
   Genes: k141_542_5

27. R hydroxy acyl CoA thioesterase  C141
   3 hydroxy 5Z tetradecenyl CoA + H2O => 3 hydroxy 5Z tetradecenic acid + CoA + H+  (cytosol)
   Genes: k141_748_2

28. R 3 Hydroxyacid Acyl CoA Synthetase  C141
   3 hydroxy 5Z tetradecenic acid + ATP + CoA => 3 hydroxy 5Z tetradecenyl CoA + AMP + Diphosphate  (cytosol)
   Genes: k141_258_1

29. R  Hydroxyacyl CoANADP oxidoreductase
   3 oxo 7Z tetradecenyl CoA + H+ + NADPH <=> (R)-3-hydroxy-cis-myristol-7-eoyl-CoA + NADP+  (cytosol)
   Genes: k141_542_5

30. R hydroxy acyl CoA thioesterase  C141
   (R)-3-hydroxy-cis-myristol-7-eoyl-CoA + H2O => 3 hydroxy cis myristol 7 en + CoA + H+  (cytosol)
   Genes: k141_748_2

31. R 3 Hydroxyacid Acyl CoA Synthetase  C141
   3 hydroxy cis myristol 7 en + ATP + CoA => (R)-3-hydroxy-cis-myristol-7-eoyl-CoA + AMP + Diphosphate  (cytosol)
   Genes: k141_258_1

32. R  Hydroxyacyl CoANADP oxidoreductase
   3 oxo 5Z 8Z tetradec dienyl CoA + H+ + NADPH <=> 3 hydroxy 5Z 8Z tetradecedienyl CoA + NADP+  (cytosol)
   Genes: k141_542_5

33. R hydroxy acyl CoA thioesterase  C142
   3 hydroxy 5Z 8Z tetradecedienyl CoA + H2O => 3 hydroxy 5Z 8Z tetradecedienic acid + CoA + H+  (cytosol)
   Genes: k141_748_2

34. R 3 Hydroxyacid Acyl CoA Synthetase  C142
   3 hydroxy 5Z 8Z tetradecedienic acid + ATP + CoA => 3 hydroxy 5Z 8Z tetradecedienyl CoA + AMP + Diphosphate  (cytosol)
   Genes: k141_258_1

35. 3R  3 Hydroxyacyl CoANADP oxidoreductase, EC 1.1.1.36
   3-Oxohexanoyl-CoA + H+ + NADPH <=> (R)-Hydroxyhexanoyl-CoA + NADP+  (cytosol)
   Genes: k141_542_5

36. R hydroxy acyl CoA thioesterase  C60
   (R)-Hydroxyhexanoyl-CoA + H2O => 3 hydroxyhexanoic acid + CoA + H+  (cytosol)
   Genes: k141_748_2

37. R 3 Hydroxyacid Acyl CoA Synthetase  C60
   3 hydroxyhexanoic acid + ATP + CoA => (R)-Hydroxyhexanoyl-CoA + AMP + Diphosphate  (cytosol)
   Genes: k141_258_1

38. 3R  3 Hydroxyacyl CoANADP oxidoreductase
   3 oxoheptanoyl CoA + H+ + NADPH <=> 3 Hydroxyheptanoyl CoA + NADP+  (cytosol)
   Genes: k141_542_5

39. R hydroxy acyl CoA thioesterase  C70
   3 Hydroxyheptanoyl CoA + H2O => 3 hydroxyheptanoic acid + CoA + H+  (cytosol)
   Genes: k141_748_2

40. R 3 Hydroxyacid Acyl CoA Synthetase  C70
   3 hydroxyheptanoic acid + ATP + CoA => 3 Hydroxyheptanoyl CoA + AMP + Diphosphate  (cytosol)
   Genes: k141_258_1

41. 3R  3 Hydroxyacyl CoANADP oxidoreductase
   3 Oxononanoyl CoA + H+ + NADPH <=> 3 Hydroxynonanoyl CoA + NADP+  (cytosol)
   Genes: k141_542_5

42. R hydroxy acyl CoA thioesterase  C90
   3 Hydroxynonanoyl CoA + H2O => 3 hydroxynonanoic acid + CoA + H+  (cytosol)
   Genes: k141_748_2

43. R 3 Hydroxyacid Acyl CoA Synthetase  C90
   3 hydroxynonanoic acid + ATP + CoA => 3 Hydroxynonanoyl CoA + AMP + Diphosphate  (cytosol)
   Genes: k141_258_1

44. R  Hydroxyacyl CoANADP oxidoreductase
   3 Oxophenyldecanoyl CoA + H+ + NADPH <=> 3 Hydroxyphenyldecanoyl CoA + NADP+  (cytosol)
   Genes: k141_542_5

45. R hydroxy phenyl acyl CoA thioesterase  Phenyl C100
   3 Hydroxyphenyldecanoyl CoA + H2O => 3 Hydroxy 10 phenyldecanoic acid + CoA + H+  (cytosol)
   Genes: k141_748_2

46. R 3 Hydroxyacid Acyl CoA Synthetase  Phenyl C100
   3 Hydroxy 10 phenyldecanoic acid + ATP + CoA => 3 Hydroxyphenyldecanoyl CoA + AMP + Diphosphate  (cytosol)
   Genes: k141_258_1

47. R  Hydroxyacyl CoANADP oxidoreductase
   3 Oxophenylbutanoyl CoA + H+ + NADPH <=> 3 Hydroxyphenylbutanoyl CoA + NADP+  (cytosol)
   Genes: k141_542_5

48. R hydroxy phenyl acyl CoA thioesterase  Phenyl C40
   3 Hydroxyphenylbutanoyl CoA + H2O => 3 Hydroxyphenylbutanoic acid + CoA + H+  (cytosol)
   Genes: k141_748_2

49. R 3 Hydroxyacid Acyl CoA Synthetase  Phenyl C40
   3 Hydroxyphenylbutanoic acid + ATP + CoA => 3 Hydroxyphenylbutanoyl CoA + AMP + Diphosphate  (cytosol)
   Genes: k141_258_1

50. R  Hydroxyacyl CoANADP oxidoreductase
   3 Oxophenylpentanoyl CoA + H+ + NADPH <=> 3 Hydroxyphenylpentanoyl CoA + NADP+  (cytosol)
   Genes: k141_542_5

51. R hydroxy phenyl acyl CoA thioesterase  Phenyl C50
   3 Hydroxyphenylpentanoyl CoA + H2O => 3 Hydroxy 5 phenylpentanoic acic + CoA + H+  (cytosol)
   Genes: k141_748_2

52. R 3 Hydroxyacid Acyl CoA Synthetase  Phenyl C50
   3 Hydroxy 5 phenylpentanoic acic + ATP + CoA => 3 Hydroxyphenylpentanoyl CoA + AMP + Diphosphate  (cytosol)
   Genes: k141_258_1

53. R  Hydroxyacyl CoANADP oxidoreductase
   3 Oxophenylhexanoyl CoA + H+ + NADPH <=> 3 Hydroxyphenylhexanoyl CoA + NADP+  (cytosol)
   Genes: k141_542_5

54. R hydroxy phenyl acyl CoA thioesterase  Phenyl C60
   3 Hydroxyphenylhexanoyl CoA + H2O => 3 Hydroxy 6 phenylhexanoic acid + CoA + H+  (cytosol)
   Genes: k141_748_2

55. R 3 Hydroxyacid Acyl CoA Synthetase  Phenyl C60
   3 Hydroxy 6 phenylhexanoic acid + ATP + CoA => 3 Hydroxyphenylhexanoyl CoA + AMP + Diphosphate  (cytosol)
   Genes: k141_258_1

56. R  Hydroxyacyl CoANADP oxidoreductase
   3 Oxophenylheptanoyl CoA + H+ + NADPH <=> 3 Hydroxyphenylheptanoyl CoA + NADP+  (cytosol)
   Genes: k141_542_5

57. R hydroxy phenyl acyl CoA thioesterase  Phenyl C70
   3 Hydroxyphenylheptanoyl CoA + H2O => 3 Hydroxy 7 phenylheptanoic acid + CoA + H+  (cytosol)
   Genes: k141_748_2

58. R 3 Hydroxyacid Acyl CoA Synthetase  Phenyl C70
   3 Hydroxy 7 phenylheptanoic acid + ATP + CoA => 3 Hydroxyphenylheptanoyl CoA + AMP + Diphosphate  (cytosol)
   Genes: k141_258_1

59. R  Hydroxyacyl CoANADP oxidoreductase
   3 Oxophenyloctanoyl CoA + H+ + NADPH <=> 3 Hydroxyphenyloctanoyl CoA + NADP+  (cytosol)
   Genes: k141_542_5

60. R hydroxy phenyl acyl CoA thioesterase  Phenyl C80
   3 Hydroxyphenyloctanoyl CoA + H2O => 3 Hydroxy 8 phenyloctanoic acid + CoA + H+  (cytosol)
   Genes: k141_748_2

61. R 3 Hydroxyacid Acyl CoA Synthetase  Phenyl C80
   3 Hydroxy 8 phenyloctanoic acid + ATP + CoA => 3 Hydroxyphenyloctanoyl CoA + AMP + Diphosphate  (cytosol)
   Genes: k141_258_1

62. R  Hydroxyacyl CoANADP oxidoreductase
   3 Oxophenylnonanoyl CoA + H+ + NADPH <=> 3 Hydroxyphenylnonanoyl CoA + NADP+  (cytosol)
   Genes: k141_542_5

63. R hydroxy phenyl acyl CoA thioesterase  Phenyl C90
   3 Hydroxyphenylnonanoyl CoA + H2O => 3 Hydroxy 9 phenylnonanoic acid + CoA + H+  (cytosol)
   Genes: k141_748_2

64. R 3 Hydroxyacid Acyl CoA Synthetase  Phenyl C90
   3 Hydroxy 9 phenylnonanoic acid + ATP + CoA => 3 Hydroxyphenylnonanoyl CoA + AMP + Diphosphate  (cytosol)
   Genes: k141_258_1

65. R  Hydroxyacyl CoANADP oxidoreductase
   3 Oxo 6 acetylthiohexanoyl CoA + H+ + NADPH <=> 3 Hydroxy 6 acetylthiohexanoyl CoA + NADP+  (cytosol)
   Genes: k141_542_5

66. R hydroxy acetylthio acyl CoA thioesterase  Acetylthio C60
   3 Hydroxy 6 acetylthiohexanoyl CoA + H2O => 3 Hydroxy 6acetylthiohexanoic acid + CoA + H+  (cytosol)
   Genes: k141_748_2

67. R 3 Hydroxyacid Acyl CoA Synthetase  Acetylthio C60
   3 Hydroxy 6acetylthiohexanoic acid + ATP + CoA => 3 Hydroxy 6 acetylthiohexanoyl CoA + AMP + Diphosphate  (cytosol)
   Genes: k141_258_1

68. R 3 Hydroxyacid Acyl CoA Synthetase  C160
   3 Hydroxyhexadecanoic acid + ATP + CoA => 3 Hydroxyhexadecanoyl CoA + AMP + Diphosphate  (cytosol)
   Genes: k141_258_1

69. R hydroxy acyl CoA thioesterase  C160
   3 Hydroxyhexadecanoyl CoA + H2O => 3 Hydroxyhexadecanoic acid + CoA + H+  (cytosol)
   Genes: k141_748_2

70. R 3 Hydroxyacid Acyl CoA Synthetase  C50
   3 Hydroxypentanoic acid + ATP + CoA => 3 Hydroxpypentoyl CoA + AMP + Diphosphate  (cytosol)
   Genes: k141_258_1

71. R hydroxy acyl CoA thioesterase  C50
   3 Hydroxpypentoyl CoA + H2O => 3 Hydroxypentanoic acid + CoA + H+  (cytosol)
   Genes: k141_748_2

72. R 3 Hydroxyacid Acyl CoA Synthetase  Acetylthio C40
   3 Hydroxy 4 acetylthiobutanoic acid + ATP + CoA => 3 Hydroxy 4 acetylthiobutanyl CoA + AMP + Diphosphate  (cytosol)
   Genes: k141_258_1

73. R hydroxy acetylthio acyl CoA thioesterase  Acetylthio C40
   3 Hydroxy 4 acetylthiobutanyl CoA + H2O => 3 Hydroxy 4 acetylthiobutanoic acid + CoA + H+  (cytosol)
   Genes: k141_748_2

Subsystem: PHAs Metabolism